Glycine, serine, alanine and threonine metabolism in Leuconostoc mesenteroides
Subsystem of Leuconostoc_mesenteroides_subsp_cremoris_ATCC_19254 (opencobra/cobratoolbox), a genome-scale metabolic model of Leuconostoc mesenteroides. It holds 12 reactions and 14 genes.

1. L-2-amino-3-oxobutanoate decarboxylation (spontaneous), EC 1.1.1.381
   proton + L-2-amino-3-oxobutanoic acid → carbon dioxide + ammonioacetone  (cytosol)

2. aspartate kinase, irreversible
   ATP + L-aspartate(1-) → ADP + 4-Phospho-L-aspartate  (cytosol)
   Genes: 586220.3.peg.1632 or 586220.3.peg.913

3. aspartate-semialdehyde dehydrogenase, EC 1.2.1.11
   Nicotinamide adenine dinucleotide phosphate + hydrogenphosphate + L-Aspartate 4-semialdehyde ⇌ proton + Nicotinamide adenine dinucleotide phosphate - reduced + 4-Phospho-L-aspartate  (cytosol)
   Genes: 586220.3.peg.1273

4. homoserine dehydrogenase (NADH)
   Nicotinamide adenine dinucleotide + L-homoserine ⇌ proton + Nicotinamide adenine dinucleotide - reduced + L-Aspartate 4-semialdehyde  (cytosol)
   Genes: 586220.3.peg.911

5. homoserine dehydrogenase (NADPH), EC 1.1.1.3
   Nicotinamide adenine dinucleotide phosphate + L-homoserine ⇌ proton + Nicotinamide adenine dinucleotide phosphate - reduced + L-Aspartate 4-semialdehyde  (cytosol)
   Genes: 586220.3.peg.911

6. homoserine kinase, EC 2.7.1.39
   ATP + L-homoserine → proton + ADP + O-phosphonato-L-homoserine(2-)  (cytosol)
   Genes: 586220.3.peg.912

7. threonine synthase, EC 4.2.3.1
   Water + O-phosphonato-L-homoserine(2-) → hydrogenphosphate + L-threonine  (cytosol)
   Genes: 586220.3.peg.910

8. L-threonine deaminase, EC 4.3.1.19
   L-threonine → 2-Oxobutanoate + Ammonium  (cytosol)
   Genes: 586220.3.peg.1290

9. 3-Phospho-D-glycerateNAD+ 2-oxidoreductase
   Nicotinamide adenine dinucleotide + 3-Phospho-D-glycerate ⇌ proton + Nicotinamide adenine dinucleotide - reduced + 3-phosphonatooxypyruvate(3-)  (cytosol)
   Genes: (586220.3.peg.14 and 586220.3.peg.15) or 586220.3.peg.167 or 586220.3.peg.283 or 586220.3.peg.769

10. phosphoserine transaminase, EC 2.6.1.52
   L-glutamate(1-) + 3-phosphonatooxypyruvate(3-) → 2-Oxoglutarate + O-Phospho-L-serine  (cytosol)
   Genes: 586220.3.peg.284

11. phosphoserine phosphatase (L-serine), EC 3.1.3.3
   Water + O-Phospho-L-serine → hydrogenphosphate + L-serine  (cytosol)

12. glycine hydroxymethyltransferase, reversible, EC 2.1.2.1
   5,6,7,8-Tetrahydrofolate + L-serine ⇌ Water + Glycine + 5,10-Methylenetetrahydrofolate  (cytosol)
   Genes: 586220.3.peg.909

Genes: 586220.3.peg.1273, 586220.3.peg.1632, 586220.3.peg.913, 586220.3.peg.909, 586220.3.peg.911, 586220.3.peg.912, 586220.3.peg.14, 586220.3.peg.15, 586220.3.peg.167, 586220.3.peg.283, 586220.3.peg.769, 586220.3.peg.284, 586220.3.peg.1290, 586220.3.peg.910